AGORA2 Escherichia coli FDA506: Methionine and cysteine metabolism
Organism: Escherichia coli FDA506
30 reactions and 42 genes.

reaction | equation | compartment | EC | gene rule | PMID
HSST: homoserine O-succinyltransferase | L-homoserine + Succinyl-CoA => CoA + O-Succinyl-L-homoserine | cytosol | 2.3.1.46 | 1005474.3.63.peg | -
SHSL1r: O-succinylhomoserine lyase reversible | L-cysteine + O-Succinyl-L-homoserine <=> L-cystathionine + H+ + Succinate | cytosol | 4.2.99.9 | BE93_RS00455 or WP_001301705.1 | -
CYSTL: cystathionine b-lyase | L-cystathionine + H2O => L-homocysteine + Ammonium + Pyruvate | cytosol | 4.4.1.8 | BE93_RS05185 or WP_001302355.1 | -
AHC: Adenosylhomocysteinase | S-Adenosyl-L-homocysteine + H2O <=> Adenosine + L-homocysteine | cytosol | 3.3.1.1 | WP_000891621.1 | -
CYSTS: Cystathionine Beta-Synthase | L-homocysteine + L-serine => L-cystathionine + H2O | cytosol | 4.2.1.22 | 1005474.3.3618_5.peg or 1005474.3.3624_7.peg | -
METS: Methionine Synthase | 5-Methyltetrahydrofolate + L-homocysteine => H+ + L-methionine + 5,6,7,8-Tetrahydrofolate | cytosol | 2.1.1.13 | 1005474.3.69.peg | -
METAT: Methionine Adenosyltransferase | ATP + H2O + L-methionine => S-Adenosyl-L-methionine + phosphate + Diphosphate | cytosol | 2.5.1.6 | BE93_RS05510 or BE93_RS31850 | -
5MTHCYST: Methyltransferase | 5 Methyltetrahydropteroyltri L glutamate + S-Adenosyl-L-homocysteine + H+ <=> S-Adenosyl-L-methionine + Tetrahydropteroyltri L glutamate | cytosol | 2.1.1.- | BE93_RS01015 or WP_000153902.1 | -
AMETCMT: S-adenosyl-L-methionine:(S)-coclaurine-N-methyltransferase | S-Adenosyl-L-methionine + (S)-Coclaurine <=> S-Adenosyl-L-homocysteine + H+ + (S)-N-Methylcoclaurine | cytosol | - | BE93_RS13070 or WP_001286577.1 | -
AHCYSNS_r: S-adenosylhomocysteine nucleosidase reversible | S-Adenosyl-L-homocysteine + H2O <=> Adenine + S-Ribosyl-L-homocysteine | cytosol | 3.2.2.9 | BE93_RS21635 and BE93_RS21635 | -
RHCCE: S-ribosylhomocysteine cleavage enzyme | S-Ribosyl-L-homocysteine => 4,5-dihydroxy-2,3-pentanedione + L-homocysteine | cytosol | 4.4.1.21 | BE93_RS06825 or WP_001130215.1 | -
MTHPTGHM: 5 methyltetrahydropteroyltriglutamate homocysteine S methyltransferase | 5 Methyltetrahydropteroyltri L glutamate + L-homocysteine => L-methionine + Tetrahydropteroyltri L glutamate | cytosol | 2.1.1.14 | 1005474.3.5164_18.peg | -
METGL: methionine g lyase | H2O + L-methionine => 2-Oxobutanoate + Methanethiol + Ammonium | cytosol | 4.4.1.11 | BE93_RS10545 | -
SHSL4r: O-succinylhomoserine lyase (elimination), reversible | H2O + O-Succinyl-L-homoserine <=> 2-Oxobutanoate + H+ + Ammonium + Succinate | cytosol | 4.2.99.9 | WP_001301705.1 or BE93_RS00455 | -
METML: L-methionine methanethiol-lyase | L-methionine <=> 2-Aminobut-2-enoate + Methanethiol | cytosol | - | BE93_RS10545 | -
METSOXR1r: L-methionine-S-oxide reductase, reversible | L-Methionine Sulfoxide + Reduced thioredoxin <=> H2O + L-methionine + Oxidized thioredoxin | cytosol | 1.8.4.13, 1.8.4.14 | BE93_RS23305 | -
CYSS3r: cysteine synthase (Thiosulfate) | O-Acetyl-L-serine + Reduced thioredoxin + thiosulfate(2-) <=> Acetate + L-cysteine + H+ + Sulfite + Oxidized thioredoxin | cytosol | 2.5.1.47 | BE93_RS08005 | -
CYSDS: Cysteine Desulfhydrase | L-cysteine + H2O => Hydrogen sulfide + Ammonium + Pyruvate | cytosol | 4.4.1.1 | BE93_RS05185 or WP_001302355.1 | -
CYSS: cysteine synthase | O-Acetyl-L-serine + Hydrogen sulfide => Acetate + L-cysteine + H+ | cytosol | 2.5.1.47 | 1005474.3.3618_5.peg or 1005474.3.3624_7.peg | -
CYSTA: Cysteine Transaminase | 2-Oxoglutarate + L-cysteine <=> L-glutamate + 3-mercaptopyruvate | cytosol | 2.6.1.1, 2.6.1.3 | WP_000612040.1 | -
UNK3: 2-keto-4-methylthiobutyrate transamination | 2-keto-4-methylthiobutyrate + L-glutamate => 2-Oxoglutarate + L-methionine | cytosol | 2.6.1.5, 2.6.1.57 | BE93_RS19360 | -
HMR_6515: 3-Mercaptopyruvate:Cyanide Sulfurtransferase | 3-mercaptopyruvate + Sulfite => Pyruvate + thiosulfate(2-) | cytosol | 2.8.1.2 | WP_000951221.1 or BE93_RS18310 | -
SLBSL: 3-sulfolactate bisulfite-lyase | 3-Sulfolactate <=> H+ + Pyruvate + Sulfite | cytosol | - | WP_001237796.1 or BE93_RS12180 | -
MCLOR: 3-Mercaptolactate:NAD+ Oxidoreductase | 3-Mercaptolactate + NAD+ <=> H+ + 3-mercaptopyruvate + NADH | cytosol | 1.1.1.27 | BE93_RS02290 | -
MCPST: 3-Mercaptopyruvate Sulfurtransferase | hydrogen cyanide + 3-mercaptopyruvate => H+ + Pyruvate + thiocyanate | cytosol | 2.8.1.2 | BE93_RS18310 or WP_000951221.1 | -
METB1: O-Acetyl-L-homoserine succinate-lyase (adding cysteine) | O-Acetyl-L-homoserine + L-cysteine => Acetate + L-cystathionine + H+ | cytosol | 2.5.1.48 | 1005474.3.5289.peg | -
AMTH3A3CPT: S-adenosyl-L-methionine:S-adenosyl-L-methionine 3-amino-3-carboxypropyltransferase | 3 S-Adenosyl-L-methionine <=> 3 5-Methylthioadenosine + 4 H+ + Nicotianamine | cytosol | - | BE93_RS08005 | -
RE3009C | Phosphoadenosine phosphosulfate + Reduced thioredoxin => 2 H+ + adenosine 3,5-bismonophosphate(4-) + Sulfite + Oxidized thioredoxin | cytosol | - | (BE93_RS06465 and unknown gene) or (WP_000526515.1 or WP_000534648.1 or WP_000213028.1) | -
SERATi: Serine acetyltransferase (EC 2.3.1.30) | Acetyl-CoA + L-serine => O-Acetyl-L-serine + CoA | cytosol | 2.3.1.30 | 1005474.3.3045_1.peg or 1005474.3.4892_1.peg or 1005474.3.916_4.peg | -
r0060: L-Serine Ammonia-Lyase Ec:4.3.1.17 | L-serine => Ammonium + Pyruvate | cytosol | 4.3.1.17 | (WP_000624305.1 or WP_000622104.1) or ((BE93_RS04690 or BE93_RS11355 or BE93_RS06280) and (BE93_RS04690 or BE93_RS11355 or BE93_RS06280)) | -

Genes: BE93_RS01015, WP_000153902.1, WP_000891621.1, BE93_RS21635, BE93_RS13070, WP_001286577.1, BE93_RS08005, BE93_RS05185, WP_001302355.1, 1005474.3.3618_5.peg, 1005474.3.3624_7.peg, WP_000612040.1, WP_000951221.1, BE93_RS18310, 1005474.3.63.peg, BE93_RS02290, BE93_RS05510, BE93_RS31850, 1005474.3.5289.peg, BE93_RS10545, 1005474.3.69.peg, BE93_RS23305, 1005474.3.5164_18.peg, BE93_RS06465, WP_000526515.1, WP_000534648.1, WP_000213028.1, BE93_RS06825, WP_001130215.1, 1005474.3.3045_1.peg, 1005474.3.4892_1.peg, 1005474.3.916_4.peg, BE93_RS00455, WP_001301705.1, WP_001237796.1, BE93_RS12180, BE93_RS19360, WP_000624305.1, WP_000622104.1, BE93_RS04690, BE93_RS11355, BE93_RS06280